Cardiolipin Biosynthesis CL(i-12:0/22:0/i-24:0/25:0) (SMP0253340, PW255108)

Organism: Homo sapiens
Category: Metabolite Pathway / Metabolic

Summary
Cardiolipin (CL) is an important component of the inner mitochondrial membrane where it constitutes about 20% of the total lipid composition. It is essential for the optimal function of numerous enzymes that are involved in mitochondrial energy metabolism (Wikipedia). Cardiolipin biosynthesis occurs mainly in the mitochondria, but there also exists an alternative synthesis route for CDP-diacylglycerol that takes place in the endoplasmic reticulum. This second route may supplement this pathway. All membrane-localized enzymes are coloured dark green in the image. First, dihydroxyacetone phosphate (or glycerone phosphate) from glycolysis is used by the cytosolic enzyme glycerol-3-phosphate dehydrogenase [NAD(+)] to synthesize sn-glycerol 3-phosphate. Second, the mitochondrial outer membrane enzyme glycerol-3-phosphate acyltransferase esterifies an acyl-group to the sn-1 position of sn-glycerol 3-phosphate to form 1-acyl-sn-glycerol 3-phosphate (lysophosphatidic acid or LPA). Third, the enzyme 1-acyl-sn-glycerol-3-phosphate acyltransferase converts LPA into phosphatidic acid (PA or 1,2-diacyl-sn-glycerol 3-phosphate) by esterifying an acyl-group to the sn-2 position of the glycerol backbone. PA is then transferred to the inner mitochondrial membrane to continue cardiolipin synthesis. Fourth, magnesium-dependent phosphatidate cytidylyltransferase catalyzes the conversion of PA into CDP-diacylglycerol. Fifth, CDP-diacylglycerol--glycerol-3-phosphate 3-phosphatidyltransferase synthesizes phosphatidylglycerophosphate (PGP). Sixth, phosphatidylglycerophosphatase and protein-tyrosine phosphatase dephosphorylates PGP to form phosphatidylglycerol (PG). Last, cardiolipin synthase catalyzes the synthesis of cardiolipin by transferring a phosphatidyl group from a second CDP-diacylglycerol to PG. It requires a divalent metal cation cofactor.

Proteins
Glycerol-3-phosphate dehydrogenase [NAD(+)], cytoplasmic (GPD1, P21695); 1-Acyl-sn-glycerol-3-phosphate acyltransferase epsilon (AGPAT5, Q9NUQ2); Phosphatidate cytidylyltransferase 2 (CDS2, O95674); CDP-diacylglycerol--glycerol-3-phosphate 3-phosphatidyltransferase, mitochondrial (PGS1, Q32NB8); Phosphatidylglycerophosphatase and protein-tyrosine phosphatase 1 (PTPMT1, Q8WUK0); Cardiolipin synthase (CRLS1, Q9UJA2); Glycerol-3-phosphate acyltransferase

Genes in the diagram
GPAM

Metabolites
Coenzyme A; Cytidine monophosphate; Cytidine triphosphate; Dihydroxyacetone phosphate; Docosanoyl-CoA; Glycerol 3-phosphate; Hydrogen Ion; Isododecanoyl-CoA; LysoPA(i-12:0/0:0); NAD; NADH; PG(16:0/16:0); Phosphate; Pyrophosphate; Water

Reactions among these elements
1. Dihydroxyacetone phosphate + NADH => Glycerol 3-phosphate + NAD; catalysed by Glycerol-3-phosphate dehydrogenase [NAD(+)], cytoplasmic (GPD1)
2. Isododecanoyl-CoA + Glycerol 3-phosphate => Coenzyme A + LysoPA(i-12:0/0:0); catalysed by Glycerol-3-phosphate acyltransferase (GPAM)

References
PMID 16678169, PMID 21173190, PMID 22409430, PMID 16460752, PMID 24549054, PMID 7772607, PMID 14702039, PMID 17974005